# Metabolic pathways - Setaria italica (foxtail millet) (part 6 of 12)
KEGG pathway sita01100
Organism: Setaria italica (foxtail millet) (Eukaryotes > Plants > Monocots > Grass family)
Projected from a reference pathway through KEGG orthologs, so not all of it need apply to this organism.

Pimeloyl-ACP biosynthesis, BioC-BioH pathway, malonyl-ACP => pimeloyl-ACP (module M00572, partly present)
2. Malonyl-[acp] methyl ester <=> 3-Ketoglutaryl-[acp] methyl ester. Malonyl-[acp] methyl ester + Malonyl-[acyl-carrier protein] <=> 3-Ketoglutaryl-[acp] methyl ester + CO2 + Acyl-carrier protein (R10115, EC 2.3.1.179). Catalysed by 3-oxoacyl-[acyl-carrier-protein] synthase II: 101763737, 101765105, 101765828, 101768198, 101777470, 101782136, 101783757.
3. 3-Ketoglutaryl-[acp] methyl ester <=> 3-Hydroxyglutaryl-[acp] methyl ester. 3-Ketoglutaryl-[acp] methyl ester + NADPH + H+ <=> 3-Hydroxyglutaryl-[acp] methyl ester + NADP+ (R10116, EC 1.1.1.100). Catalysed by 3-oxoacyl-[acyl-carrier protein] reductase: 101756226, 101767979, 101768031, 101768379, 101769408, 101774116, 101776165, 101776939, 101782879.
4. 3-Hydroxyglutaryl-[acp] methyl ester <=> Enoylglutaryl-[acp] methyl ester. 3-Hydroxyglutaryl-[acp] methyl ester <=> Enoylglutaryl-[acp] methyl ester + H2O (R10117, EC 4.2.1.59). Catalysed by 3-hydroxyacyl-[acyl-carrier-protein] dehydratase: 101766275.
5. Enoylglutaryl-[acp] methyl ester <=> Glutaryl-[acp] methyl ester. Enoylglutaryl-[acp] methyl ester + NADPH + H+ <=> Glutaryl-[acp] methyl ester + NADP+ (R10118, EC 1.3.1.10). Catalysed by enoyl-[acyl-carrier protein] reductase I: 101763044, 101774372.
6. Glutaryl-[acp] methyl ester <=> 3-Ketopimeloyl-[acp] methyl ester. Glutaryl-[acp] methyl ester + Malonyl-[acyl-carrier protein] <=> 3-Ketopimeloyl-[acp] methyl ester + CO2 + Acyl-carrier protein (R10119, EC 2.3.1.179). Catalysed by 3-oxoacyl-[acyl-carrier-protein] synthase II: 101763737, 101765105, 101765828, 101768198, 101777470, 101782136, 101783757.
7. 3-Ketopimeloyl-[acp] methyl ester <=> 3-Hydroxypimeloyl-[acp] methyl ester. 3-Ketopimeloyl-[acp] methyl ester + NADPH + H+ <=> 3-Hydroxypimeloyl-[acp] methyl ester + NADP+ (R10120, EC 1.1.1.100). Catalysed by 3-oxoacyl-[acyl-carrier protein] reductase: 101756226, 101767979, 101768031, 101768379, 101769408, 101774116, 101776165, 101776939, 101782879.
8. 3-Hydroxypimeloyl-[acp] methyl ester <=> Enoylpimeloyl-[acp] methyl ester. 3-Hydroxypimeloyl-[acp] methyl ester <=> Enoylpimeloyl-[acp] methyl ester + H2O (R10121, EC 4.2.1.59). Catalysed by 3-hydroxyacyl-[acyl-carrier-protein] dehydratase: 101766275.
9. Enoylpimeloyl-[acp] methyl ester <=> Pimeloyl-[acyl-carrier protein] methyl ester. Enoylpimeloyl-[acp] methyl ester + NADPH + H+ <=> Pimeloyl-[acyl-carrier protein] methyl ester + NADP+ (R10122, EC 1.3.1.10). Catalysed by enoyl-[acyl-carrier protein] reductase I: 101763044, 101774372.
10. Pimeloyl-[acyl-carrier protein] methyl ester <=> Pimeloyl-[acyl-carrier protein]. Reaction R09725. No gene is listed for this step.

Heme biosynthesis, bacteria, glutamyl-tRNA => coproporphyrin III => heme (module M00926, partly present)
1. L-Glutamyl-tRNA(Glu) <=> (S)-4-Amino-5-oxopentanoate. Reaction R04109 (101762832), as in step 2 of module M00121.
2. (S)-4-Amino-5-oxopentanoate <=> 5-Aminolevulinate. Reaction R02272 (101775096), as in step 3 of module M00121.
3. 5-Aminolevulinate <=> Porphobilinogen. Reaction R00036 (101755545), as in step 4 of module M00121.
4. Porphobilinogen <=> Hydroxymethylbilane. Reaction R00084 (101760178), as in step 5 of module M00121.
5. Hydroxymethylbilane <=> Uroporphyrinogen III. Reaction R03165 (101763667, 101783745), as in step 6 of module M00121.
6. Uroporphyrinogen III <=> Coproporphyrinogen III. Reaction R03197 (101753108, 101782983), as in step 7 of module M00121.
7. Coproporphyrinogen III <=> Coproporphyrin III. Coproporphyrinogen III + 3 Oxygen <=> Coproporphyrin III + 3 Hydrogen peroxide (R04178, EC 1.3.3.15). Catalysed by protoporphyrinogen/coproporphyrinogen III oxidase: 101757191, 101781148.
8. Coproporphyrin III <=> Fe-coproporphyrin III. Fe-coproporphyrin III + 2 H+ <=> Coproporphyrin III + Fe2+ (R11329, EC 4.99.1.9). Catalysed by protoporphyrin/coproporphyrin ferrochelatase: 101764370, 101777700.
9. Fe-coproporphyrin III <=> Heme. Reaction R11522. No gene is listed for this step.

KDO2-lipid A biosynthesis, Raetz pathway, LpxL-LpxM type (module M00060, partly present)
1. UDP-N-acetyl-alpha-D-glucosamine <=> UDP-3-O-(3-hydroxytetradecanoyl)-N-acetylglucosamine. (3R)-3-Hydroxytetradecanoyl-[acyl-carrier protein] + UDP-N-acetyl-alpha-D-glucosamine <=> Acyl-carrier protein + UDP-3-O-(3-hydroxytetradecanoyl)-N-acetylglucosamine (R04567, EC 2.3.1.129). Catalysed by UDP-N-acetylglucosamine acyltransferase: 101775968.
2. UDP-3-O-(3-hydroxytetradecanoyl)-N-acetylglucosamine <=> UDP-3-O-(3-hydroxytetradecanoyl)-D-glucosamine. UDP-3-O-(3-hydroxytetradecanoyl)-N-acetylglucosamine + H2O <=> UDP-3-O-(3-hydroxytetradecanoyl)-D-glucosamine + Acetate (R04587, EC 3.5.1.108). Catalysed by UDP-3-O-[3-hydroxymyristoyl] N-acetylglucosamine deacetylase: 101755685, 101779137.
3. UDP-3-O-(3-hydroxytetradecanoyl)-D-glucosamine <=> UDP-2,3-bis(3-hydroxytetradecanoyl)glucosamine. UDP-3-O-(3-hydroxytetradecanoyl)-D-glucosamine + (3R)-3-Hydroxytetradecanoyl-[acyl-carrier protein] <=> UDP-2,3-bis(3-hydroxytetradecanoyl)glucosamine + Acyl-carrier protein (R04550, EC 2.3.1.191). Catalysed by UDP-3-O-[3-hydroxymyristoyl] glucosamine N-acyltransferase: 101776957.
4. UDP-2,3-bis(3-hydroxytetradecanoyl)glucosamine <=> Lipid X. Reaction R04549. No gene is listed for this step.
5. UDP-2,3-bis(3-hydroxytetradecanoyl)glucosamine + Lipid X <=> Lipid A disaccharide. UDP-2,3-bis(3-hydroxytetradecanoyl)glucosamine + Lipid X <=> UDP + Lipid A disaccharide (R04606, EC 2.4.1.182). Catalysed by lipid-A-disaccharide synthase: 101779755.
6. Lipid A disaccharide <=> 2,3,2'3'-Tetrakis(3-hydroxytetradecanoyl)-D-glucosaminyl-1,6-beta-D-glucosamine 1,4'-bisphosphate. ATP + Lipid A disaccharide <=> ADP + 2,3,2'3'-Tetrakis(3-hydroxytetradecanoyl)-D-glucosaminyl-1,6-beta-D-glucosamine 1,4'-bisphosphate (R04657, EC 2.7.1.130). Catalysed by tetraacyldisaccharide 4'-kinase: 101756600.
7. 2,3,2'3'-Tetrakis(3-hydroxytetradecanoyl)-D-glucosaminyl-1,6-beta-D-glucosamine 1,4'-bisphosphate <=> 3-Deoxy-D-manno-octulosonyl-lipid IV(A). 2,3,2'3'-Tetrakis(3-hydroxytetradecanoyl)-D-glucosaminyl-1,6-beta-D-glucosamine 1,4'-bisphosphate + CMP-3-deoxy-D-manno-octulosonate <=> 3-Deoxy-D-manno-octulosonyl-lipid IV(A) + CMP (R04658, EC 2.4.99.12). Catalysed by 3-deoxy-D-manno-octulosonic-acid transferase: 101764761.
8. 3-Deoxy-D-manno-octulosonyl-lipid IV(A) <=> KDO2-lipid IVA. 3-Deoxy-D-manno-octulosonyl-lipid IV(A) + CMP-3-deoxy-D-manno-octulosonate <=> KDO2-lipid IVA + CMP (R05074, EC 2.4.99.13). Catalysed by 3-deoxy-D-manno-octulosonic-acid transferase: 101764761.
9. KDO2-lipid IVA <=> Lauroyl-KDO2-lipid IV(A). Reaction R05146. No gene is listed for this step.
10. Lauroyl-KDO2-lipid IV(A) <=> KDO2-lipid A. Reaction R05075. No gene is listed for this step.

Siroheme biosynthesis, glutamyl-tRNA => siroheme (module M00846, partly present)
1. L-Glutamyl-tRNA(Glu) <=> (S)-4-Amino-5-oxopentanoate. Reaction R04109 (101762832), as in step 2 of module M00121.
2. (S)-4-Amino-5-oxopentanoate <=> 5-Aminolevulinate. Reaction R02272 (101775096), as in step 3 of module M00121.
3. 5-Aminolevulinate <=> Porphobilinogen. Reaction R00036 (101755545), as in step 4 of module M00121.
4. Porphobilinogen <=> Hydroxymethylbilane. Reaction R00084 (101760178), as in step 5 of module M00121.
5. Hydroxymethylbilane <=> Uroporphyrinogen III. Reaction R03165 (101763667, 101783745), as in step 6 of module M00121.
6. Uroporphyrinogen III <=> Precorrin 2. 2 S-Adenosyl-L-methionine + Uroporphyrinogen III <=> 2 S-Adenosyl-L-homocysteine + Precorrin 2 (R03194, EC 2.1.1.107). Catalysed by uroporphyrin-III C-methyltransferase: 101764083, 101775082, 101781750.
7. Precorrin 2 <=> Sirohydrochlorin. Reaction R03947. No gene is listed for this step.
8. Sirohydrochlorin <=> Siroheme. Siroheme + 2 H+ <=> Fe2+ + Sirohydrochlorin (R02864, EC 4.99.1.4). Catalysed by sirohydrochlorin ferrochelatase: 101756522.

Adenine ribonucleotide degradation, AMP => Urate (module M00958, partly present)
1. AMP <=> IMP. AMP + H2O <=> IMP + Ammonia (R00181, EC 3.5.4.6). Catalysed by AMP deaminase: 101752649, 101757820.
2. IMP <=> Inosine. IMP + H2O <=> Inosine + Orthophosphate (R01126, EC 3.1.3.5). Catalysed by 5'/3'-nucleotidase: 101780960, 101786107.
3. From the substrate of step 1: AMP <=> Adenosine. AMP + H2O <=> Adenosine + Orthophosphate (R00183, EC 3.1.3.5). Catalysed by 5'/3'-nucleotidase: 101780960, 101786107.
4. Adenosine <=> Inosine. Reaction R01560. No gene is listed for this step.
5. Inosine <=> Hypoxanthine. Reaction R01863. No gene is listed for this step.
6. Hypoxanthine <=> Xanthine. Hypoxanthine + NAD+ + H2O <=> Xanthine + NADH + H+ (R01768, EC 1.17.1.4). Catalysed by xanthine dehydrogenase/oxidase: 101785503. Alternatively: Hypoxanthine + Oxygen + H2O <=> Xanthine + Hydrogen peroxide (R01769, EC 1.17.3.2). Catalysed by xanthine dehydrogenase/oxidase: 101785503.
7. Xanthine <=> Urate. Xanthine + NAD+ + H2O <=> Urate + NADH + H+ (R02103, EC 1.17.1.4). Catalysed by xanthine dehydrogenase/oxidase: 101785503. Alternatively: Xanthine + H2O + Oxygen <=> Urate + Hydrogen peroxide (R02107, EC 1.17.3.2). Catalysed by xanthine dehydrogenase/oxidase: 101785503.

Ubiquinone biosynthesis, eukaryotes, 4-hydroxybenzoate + polyprenyl-PP => ubiquinone (module M00128, partly present)
1. 4-Hydroxybenzoate + all-trans-Polyprenyl diphosphate <=> 4-Hydroxy-3-polyprenylbenzoate. all-trans-Polyprenyl diphosphate + 4-Hydroxybenzoate <=> 4-Hydroxy-3-polyprenylbenzoate + Diphosphate (R05000, EC 2.5.1.39). Catalysed by 4-hydroxybenzoate polyprenyltransferase: 101772033, 101784500.
2. 4-Hydroxy-3-polyprenylbenzoate <=> 3,4-Dihydroxy-5-polyprenylbenzoate. 4-Hydroxy-3-polyprenylbenzoate + 2 Reduced [2Fe-2S] ferredoxin + Oxygen + 2 H+ <=> 3,4-Dihydroxy-5-polyprenylbenzoate + 2 Oxidized [2Fe-2S] ferredoxin + H2O (R08770, EC 1.14.15.45). Catalysed by 4-hydroxy-3-polyprenylbenzoate 5-hydroxylase / 2-methoxy-6-polyprenylphenol 4-hydroxylase: 101778770.
3. 3,4-Dihydroxy-5-polyprenylbenzoate <=> 3-Methoxy-4-hydroxy-5-polyprenylbenzoate. 3,4-Dihydroxy-5-polyprenylbenzoate + S-Adenosyl-L-methionine <=> 3-Methoxy-4-hydroxy-5-polyprenylbenzoate + S-Adenosyl-L-homocysteine (R08771, EC 2.1.1.114). Catalysed by polyprenyldihydroxybenzoate methyltransferase / 3-demethylubiquinol 3-O-methyltransferase: 101762675, 101778786.
4. 3-Methoxy-4-hydroxy-5-polyprenylbenzoate <=> 2-Polyprenyl-6-methoxyphenol. 3-Methoxy-4-hydroxy-5-polyprenylbenzoate <=> 2-Polyprenyl-6-methoxyphenol + CO2 (R08772, EC 4.1.1.130). Catalysed by 4-hydroxy-3-methoxy-5-polyprenylbenzoate decarboxylase: 101778214.
5. 2-Polyprenyl-6-methoxyphenol <=> 2-Methoxy-6-all-trans-polyprenyl-1,4-benzoquinol. 2-Polyprenyl-6-methoxyphenol + 2 Reduced [2Fe-2S] ferredoxin + Oxygen + 2 H+ <=> 2-Methoxy-6-all-trans-polyprenyl-1,4-benzoquinol + 2 Oxidized [2Fe-2S] ferredoxin + H2O (R13426, EC 1.14.15.46). Catalysed by 4-hydroxy-3-polyprenylbenzoate 5-hydroxylase / 2-methoxy-6-polyprenylphenol 4-hydroxylase: 101778770.
6. 2-Methoxy-6-all-trans-polyprenyl-1,4-benzoquinol <=> 5-Methoxy-2-methyl-3-(all-trans-polyprenyl)benzene-1,4-diol. S-Adenosyl-L-methionine + 2-Methoxy-6-all-trans-polyprenyl-1,4-benzoquinol <=> S-Adenosyl-L-homocysteine + 5-Methoxy-2-methyl-3-(all-trans-polyprenyl)benzene-1,4-diol (R09737, EC 2.1.1.201). Catalysed by 2-methoxy-6-polyprenyl-1,4-benzoquinol methylase: 101754680.
7. 5-Methoxy-2-methyl-3-(all-trans-polyprenyl)benzene-1,4-diol => 2-Polyprenyl-3-methyl-6-methoxy-1,4-benzoquinone. Reaction R13456. No gene is listed for this step.
8. 2-Polyprenyl-3-methyl-6-methoxy-1,4-benzoquinone <=> 2-Polyprenyl-3-methyl-5-hydroxy-6-methoxy-1,4-benzoquinone. Reaction R13408. No gene is listed for this step.
9. 2-Polyprenyl-3-methyl-5-hydroxy-6-methoxy-1,4-benzoquinone <=> Ubiquinone. 2-Polyprenyl-3-methyl-5-hydroxy-6-methoxy-1,4-benzoquinone + S-Adenosyl-L-methionine <=> Ubiquinone + S-Adenosyl-L-homocysteine (R08781, EC 2.1.1.64). Catalysed by polyprenyldihydroxybenzoate methyltransferase / 3-demethylubiquinol 3-O-methyltransferase: 101762675, 101778786.

Castasterone biosynthesis, plants, campesterol => castasterone (module M00371, partly present)
1. Campesterol <=> 22alpha-Hydroxy-campesterol. Campesterol + Oxygen + [Reduced NADPH---hemoprotein reductase] <=> 22alpha-Hydroxy-campesterol + [Oxidized NADPH---hemoprotein reductase] + H2O (R07445, EC 1.14.14.178). Catalysed by steroid 22S-hydroxylase: 101770693; steroid 22S-hydroxylase: 101768860, 101769663.
2. 22alpha-Hydroxy-campesterol <=> (22S)-22-Hydroxycampest-4-en-3-one. 22alpha-Hydroxy-campesterol + [Reduced NADPH---hemoprotein reductase] + Oxygen <=> (22S)-22-Hydroxycampest-4-en-3-one + [Oxidized NADPH---hemoprotein reductase] + 2 H2O (R07446, EC 1.14.19.79). Catalysed by 3beta,22alpha-dihydroxysteroid 3-dehydrogenase: 101755217, 101768081.
3. (22S)-22-Hydroxycampest-4-en-3-one <=> 22alpha-Hydroxy-5alpha-campestan-3-one. (22S)-22-Hydroxycampest-4-en-3-one + NADPH + H+ <=> 22alpha-Hydroxy-5alpha-campestan-3-one + NADP+ (R07447, EC 1.3.1.22). Catalysed by steroid 5-alpha-reductase: 101786218.
4. 22alpha-Hydroxy-5alpha-campestan-3-one <=> 3-Dehydro-6-deoxoteasterone. Reaction R07791. No gene is listed for this step.
5. 3-Dehydro-6-deoxoteasterone <=> 6-Deoxotyphasterol. Reaction R07473. No gene is listed for this step.
6. 6-Deoxotyphasterol <=> 6-Deoxocastasterone. 6-Deoxotyphasterol + NADPH + H+ + Oxygen <=> 6-Deoxocastasterone + NADP+ + H2O (R07474, EC 1.14.-.-). Catalysed by typhasterol/6-deoxotyphasterol 2alpha-hydroxylase: 101762511, 101762915, 111255670.
7. 6-Deoxocastasterone <=> 6alpha-Hydroxycastasterone. 6-Deoxocastasterone + Oxygen + [Reduced NADPH---hemoprotein reductase] <=> 6alpha-Hydroxycastasterone + H2O + [Oxidized NADPH---hemoprotein reductase] (R07450, EC 1.14.14.179). Catalysed by brassinosteroid 6-oxygenase: 101770408.
8. 6alpha-Hydroxycastasterone <=> Castasterone. 6alpha-Hydroxycastasterone + Oxygen + [Reduced NADPH---hemoprotein reductase] <=> Castasterone + 2 H2O + [Oxidized NADPH---hemoprotein reductase] (R07451, EC 1.14.14.179). Catalysed by brassinosteroid 6-oxygenase: 101770408.

Malonate semialdehyde pathway, propanoyl-CoA => acetyl-CoA (module M00013, partly present)
1. Propanoyl-CoA <=> Propenoyl-CoA. Propanoyl-CoA + Oxygen <=> Propenoyl-CoA + Hydrogen peroxide (R12356, EC 1.3.3.6). Catalysed by acyl-CoA oxidase: 101757959, 101761473, 101769443, 101773265, 101773857, 101774257, 101786184.
2. Propenoyl-CoA <=> 3-Hydroxypropionyl-CoA. 3-Hydroxypropionyl-CoA <=> Propenoyl-CoA + H2O (R03045, EC 4.2.1.17). Catalysed by enoyl-CoA hydratase: 101778931.
3. 3-Hydroxypropionyl-CoA <=> 3-Hydroxypropanoate. 3-Hydroxypropanoate + CoA <=> 3-Hydroxypropionyl-CoA + H2O (R03158, EC 3.1.2.4). Catalysed by 3-hydroxyisobutyryl-CoA hydrolase: 101770276, 101777853, 101777879, 101780931, 101781697, 101782506, 101783731.
4. 3-Hydroxypropanoate <=> 3-Oxopropanoate. 3-Hydroxypropanoate + NAD+ <=> 3-Oxopropanoate + NADH + H+ (R01608, EC 1.1.1.59). Catalysed by 3-hydroxyisobutyrate/3-hydroxypropionate dehydrogenase: 101764065.
5. 3-Oxopropanoate <=> Acetyl-CoA. 3-Oxopropanoate + CoA + NAD+ <=> Acetyl-CoA + CO2 + NADH + H+ (R00705, EC 1.2.1.18, 1.2.1.27). Catalysed by malonate-semialdehyde dehydrogenase (acetylating) / methylmalonate-semialdehyde dehydrogenase: 101760465. Alternatively: 3-Oxopropanoate + CoA + NADP+ <=> Acetyl-CoA + CO2 + NADPH + H+ (R00706, EC 1.2.1.18). Catalysed by malonate-semialdehyde dehydrogenase (acetylating) / methylmalonate-semialdehyde dehydrogenase: 101760465.

Purine degradation, xanthine => urea (module M00546, partly present)
1. Xanthine <=> Urate. Reaction R02103 (101785503), as in step 7 of module M00958. Alternatively: Reaction R02107 (101785503), as in step 7 of module M00958.
2. Urate <=> 5-Hydroxyisourate. Urate + Oxygen + H2O <=> 5-Hydroxyisourate + Hydrogen peroxide (R02106, EC 1.7.3.3). Catalysed by urate oxidase: 101785812.
3. 5-Hydroxyisourate <=> 5-Hydroxy-2-oxo-4-ureido-2,5-dihydro-1H-imidazole-5-carboxylate. 5-Hydroxyisourate + H2O <=> 5-Hydroxy-2-oxo-4-ureido-2,5-dihydro-1H-imidazole-5-carboxylate (R06601, EC 3.5.2.17). Catalysed by 5-hydroxyisourate hydrolase / 2-oxo-4-hydroxy-4-carboxy-5-ureidoimidazoline decarboxylase: 101774186.
4. 5-Hydroxy-2-oxo-4-ureido-2,5-dihydro-1H-imidazole-5-carboxylate <=> (S)-Allantoin. 5-Hydroxy-2-oxo-4-ureido-2,5-dihydro-1H-imidazole-5-carboxylate <=> (S)-Allantoin + CO2 (R06604, EC 4.1.1.97). Catalysed by 5-hydroxyisourate hydrolase / 2-oxo-4-hydroxy-4-carboxy-5-ureidoimidazoline decarboxylase: 101774186.
5. (S)-Allantoin <=> Allantoate. Reaction R02425. No gene is listed for this step.
6. Allantoate <=> Urea. Reaction R02422. No gene is listed for this step.

Ornithine-ammonia cycle (module M00978, partly present)
1. Ammonia <=> L-Glutamine. ATP + L-Glutamate + Ammonia <=> ADP + Orthophosphate + L-Glutamine (R00253, EC 6.3.1.2). Catalysed by glutamine synthetase: 101754854, 101757176, 101764285, 101772334.
2. L-Glutamine <=> Carbamoyl phosphate. 2 ATP + L-Glutamine + HCO3- + H2O <=> 2 ADP + Orthophosphate + L-Glutamate + Carbamoyl phosphate (R00575, EC 6.3.5.5). Catalysed by carbamoyl-phosphate synthase large subunit: 101771766; carbamoyl-phosphate synthase small subunit: 101760597.
3. Carbamoyl phosphate <=> L-Citrulline. Reaction R01398 (101785690), as in step 1 of module M00844.
4. L-Citrulline <=> N-(L-Arginino)succinate. Reaction R01954 (101753076), as in step 2 of module M00844.
5. N-(L-Arginino)succinate <=> L-Arginine. Reaction R01086 (101754451, 101757566), as in step 3 of module M00844.
6. L-Arginine <=> CO2 + Ammonia. Reaction R13308. No gene is listed for this step.

Ascorbate biosynthesis, animals, glucose-1P => ascorbate (module M00129, partly present)
1. D-Glucose 1-phosphate <=> UDP-glucose. Reaction R00289 (101760727, 101786399, 101760295, 101768879, 101759565), as in step 1 of module M00854.
2. UDP-glucose <=> UDP-glucuronate. Reaction R00286 (101765389, 101773575, 101774039, 101780186, 101784716), as in step 1 of module M00997.
3. UDP-glucuronate <=> beta-D-Glucuronoside. Reaction R01383. No gene is listed for this step.
4. beta-D-Glucuronoside <=> D-Glucuronate. Reaction R01478. No gene is listed for this step.
5. D-Glucuronate <=> L-Gulonate. L-Gulonate + NADP+ <=> D-Glucuronate + NADPH + H+ (R01481, EC 1.1.1.2). Catalysed by alcohol dehydrogenase (NADP+): 101760514, 101762138, 101762547, 101773129, 101773538, 101773952, 101784005.
6. L-Gulonate <=> L-Gulono-1,4-lactone. Reaction R02933. No gene is listed for this step.
7. L-Gulono-1,4-lactone => Ascorbate. L-Gulono-1,4-lactone + Oxygen <=> L-xylo-Hexulonolactone + Hydrogen peroxide (R03184, EC 1.1.3.8). Catalysed by L-gulonolactone oxidase: 101756668, 101758891, 101760109, 101767367, 101776642, 101777017. Then: Ascorbate <=> L-xylo-Hexulonolactone (R00647). Non-enzymatic. Alternatively: L-Gulono-1,4-lactone + Oxygen <=> Ascorbate + Hydrogen peroxide (R10053, EC 1.1.3.8). Catalysed by L-gulonolactone oxidase: 101756668, 101758891, 101760109, 101767367, 101776642, 101777017.

Pantothenate biosynthesis, valine/L-aspartate => pantothenate (module M00119, partly present)
1. L-Valine <=> 3-Methyl-2-oxobutanoic acid. Reaction R01214 (101762712, 101764742, 101776890, 101783509, 101784788), as in step 5 of module M00019.
2. 3-Methyl-2-oxobutanoic acid <=> 2-Dehydropantoate. 5,10-Methylenetetrahydrofolate + 3-Methyl-2-oxobutanoic acid + H2O <=> Tetrahydrofolate + 2-Dehydropantoate (R01226, EC 2.1.2.11). Catalysed by 3-methyl-2-oxobutanoate hydroxymethyltransferase: 101755554.
3. 2-Dehydropantoate <=> (R)-Pantoate. Reaction R02472. No gene is listed for this step.
4. New starting compound: L-Aspartate <=> beta-Alanine. L-Aspartate <=> beta-Alanine + CO2 (R00489, EC 4.1.1.15). Catalysed by glutamate decarboxylase: 101755874, 101761228, 101772493, 101773899, 101777099.
5. (R)-Pantoate + beta-Alanine <=> Pantothenate. ATP + (R)-Pantoate + beta-Alanine <=> AMP + Diphosphate + Pantothenate (R02473, EC 6.3.2.1). Catalysed by pantoate--beta-alanine ligase: 101776055.

Cyanogenic glycoside biosynthesis, tyrosine => dhurrin (module M00369, partly present)
1. L-Tyrosine <=> N-Hydroxy-L-tyrosine. L-Tyrosine + Oxygen + [Reduced NADPH---hemoprotein reductase] <=> N-Hydroxy-L-tyrosine + [Oxidized NADPH---hemoprotein reductase] + H2O (R00730, EC 1.14.14.36). Catalysed by tyrosine N-monooxygenase: 101771875, 101781613.
2. N-Hydroxy-L-tyrosine <=> N,N-Dihydroxy-L-tyrosine. N-Hydroxy-L-tyrosine + Oxygen + [Reduced NADPH---hemoprotein reductase] <=> N,N-Dihydroxy-L-tyrosine + [Oxidized NADPH---hemoprotein reductase] + H2O (R04460, EC 1.14.14.36). Catalysed by tyrosine N-monooxygenase: 101771875, 101781613.
3. N,N-Dihydroxy-L-tyrosine <=> (E)-4-Hydroxyphenylacetaldoxime. N,N-Dihydroxy-L-tyrosine <=> (E)-4-Hydroxyphenylacetaldehyde oxime + CO2 + H2O (R07190, EC 1.14.14.36). Catalysed by tyrosine N-monooxygenase: 101771875, 101781613.
4. (E)-4-Hydroxyphenylacetaldoxime <=> (S)-4-Hydroxymandelonitrile. (E)-4-Hydroxyphenylacetaldehyde oxime + [Reduced NADPH---hemoprotein reductase] + Oxygen <=> (S)-4-Hydroxymandelonitrile + [Oxidized NADPH---hemoprotein reductase] + 2 H2O (R05728, EC 1.14.14.37). Catalysed by 4-hydroxyphenylacetaldehyde oxime monooxygenase: 101753396, 101754601, 101756641, 101762885, 101769877, 101772694, 101783611, 101784688, 101785891.
5. (S)-4-Hydroxymandelonitrile <=> Dhurrin. Reaction R04296. No gene is listed for this step.

N-glycan precursor trimming (module M00073, partly present)
1. (Glc)3 (GlcNAc)2 (Man)9 (Asn)1 <=> (Glc)2 (GlcNAc)2 (Man)9 (Asn)1. Reaction R05979. No gene is listed for this step.
2. (Glc)2 (GlcNAc)2 (Man)9 (Asn)1 <=> (Glc)1 (GlcNAc)2 (Man)9 (Asn)1. H2O + G00171 <=> D-Glucose + G00010 (R05980, EC 3.2.1.207). Catalysed by mannosyl-oligosaccharide alpha-1,3-glucosidase: 101767458.
3. (Glc)1 (GlcNAc)2 (Man)9 (Asn)1 <=> (GlcNAc)2 (Man)9 (Asn)1. H2O + G00010 <=> D-Glucose + G00011 (R05981, EC 3.2.1.207). Catalysed by mannosyl-oligosaccharide alpha-1,3-glucosidase: 101767458.
4. (GlcNAc)2 (Man)9 (Asn)1 <=> (GlcNAc)2 (Man)8 (Asn)1. H2O + G00011 <=> D-Mannose + G10694 (R06722, EC 3.2.1.209). Catalysed by endoplasmic reticulum Man9GlcNAc2 1,2-alpha-mannosidase: 101773458.
5. (GlcNAc)2 (Man)8 (Asn)1 <=> (GlcNAc)2 (Man)5 (Asn)1. G10694 + 3 H2O <=> G00012 + 3 D-Mannose (R12479, EC 3.2.1.113). Catalysed by mannosyl-oligosaccharide alpha-1,2-mannosidase: 101756133, 101786918.

beta-Oxidation, peroxisome, VLCFA (module M00861, partly present)
1. (6Z,9Z,12Z,15Z,18Z,21Z)-Tetracosahexaenoyl-CoA => (2E,6Z,9Z,12Z,15Z,18Z,21Z)-Tetracosaheptaenoyl-CoA. (6Z,9Z,12Z,15Z,18Z,21Z)-Tetracosahexaenoyl-CoA + Oxygen <=> (2E,6Z,9Z,12Z,15Z,18Z,21Z)-Tetracosaheptaenoyl-CoA + Hydrogen peroxide (R07934, EC 1.3.3.6). Catalysed by acyl-CoA oxidase: 101757959, 101761473, 101769443, 101773265, 101773857, 101774257, 101786184.
2. (2E,6Z,9Z,12Z,15Z,18Z,21Z)-Tetracosaheptaenoyl-CoA => (3R,6Z,9Z,12Z,15Z,18Z,21Z)-3-Hydroxytetracosahexaenoyl-CoA. Reaction R07935. No gene is listed for this step.
3. (3R,6Z,9Z,12Z,15Z,18Z,21Z)-3-Hydroxytetracosahexaenoyl-CoA => (6Z,9Z,12Z,15Z,18Z,21Z)-3-Oxotetracosahexaenoyl-CoA. Reaction R07936. No gene is listed for this step.
4. (6Z,9Z,12Z,15Z,18Z,21Z)-3-Oxotetracosahexaenoyl-CoA => (4Z,7Z,10Z,13Z,16Z,19Z)-Docosahexaenoyl-CoA. (4Z,7Z,10Z,13Z,16Z,19Z)-Docosahexaenoyl-CoA + Acetyl-CoA <=> CoA + (6Z,9Z,12Z,15Z,18Z,21Z)-3-Oxotetracosahexaenoyl-CoA (R07937, EC 2.3.1.16). Catalysed by acetyl-CoA acyltransferase 1: 101762691, 101777905.
5. New starting compound: (6Z,9Z,12Z,15Z,18Z)-Tetracosapentaenoyl-CoA => (2E,6Z,9Z,12Z,15Z,18Z)-Tetracosahexaenoyl-CoA. (6Z,9Z,12Z,15Z,18Z)-Tetracosapentaenoyl-CoA + Oxygen <=> (2E,6Z,9Z,12Z,15Z,18Z)-Tetracosahexaenoyl-CoA + Hydrogen peroxide (R07950, EC 1.3.3.6). Catalysed by acyl-CoA oxidase: 101757959, 101761473, 101769443, 101773265, 101773857, 101774257, 101786184.
6. (2E,6Z,9Z,12Z,15Z,18Z)-Tetracosahexaenoyl-CoA => (3R,6Z,9Z,12Z,15Z,18Z)-3-Hydroxytetracosapentaenoyl-CoA. Reaction R07951. No gene is listed for this step.
7. (3R,6Z,9Z,12Z,15Z,18Z)-3-Hydroxytetracosapentaenoyl-CoA => (6Z,9Z,12Z,15Z,18Z)-3-Oxotetracosapentaenoyl-CoA. Reaction R07952. No gene is listed for this step.
8. (6Z,9Z,12Z,15Z,18Z)-3-Oxotetracosapentaenoyl-CoA => (4Z,7Z,10Z,13Z,16Z)-Docosapentaenoyl-CoA. (4Z,7Z,10Z,13Z,16Z)-Docosapentaenoyl-CoA + Acetyl-CoA <=> CoA + (6Z,9Z,12Z,15Z,18Z)-3-Oxotetracosapentaenoyl-CoA (R07953, EC 2.3.1.16). Catalysed by acetyl-CoA acyltransferase 1: 101762691, 101777905.

Pantothenate biosynthesis, 2-oxoisovalerate/spermine => pantothenate (module M00913, partly present)
1. 3-Methyl-2-oxobutanoic acid <=> 2-Dehydropantoate. Reaction R01226 (101755554), as in step 2 of module M00119.
2. 2-Dehydropantoate <=> (R)-Pantoate. Reaction R02472. No gene is listed for this step.
3. New starting compound: Spermine <=> 3-Aminopropanal. Spermine + Oxygen + H2O <=> Spermidine + 3-Aminopropanal + Hydrogen peroxide (R09076, EC 1.5.3.16, 1.5.3.17). Catalysed by spermine oxidase: 101782987; polyamine oxidase: 101761085, 101770424, 101771622; polyamine oxidase: 101753072, 101753473, 101768863.
4. 3-Aminopropanal <=> beta-Alanine. 3-Aminopropanal + NAD+ + H2O <=> beta-Alanine + NADH + H+ (R00904, EC 1.2.1.3). Catalysed by aldehyde dehydrogenase (NAD+): 101755454, 101761749, 101762488, 101762799, 101777230, 101782764; aldehyde dehydrogenase family 7 member A1: 101759802.
5. (R)-Pantoate + beta-Alanine <=> Pantothenate. Reaction R02473 (101776055), as in step 5 of module M00119.

Phenylalanine biosynthesis, chorismate => phenylpyruvate => phenylalanine (module M00024, partly present)
1. Chorismate <=> Prephenate. Reaction R01715 (101756378, 101783394, 101785830), as in step 1 of module M00910.
2. Prephenate <=> Phenylpyruvate. Prephenate <=> Phenylpyruvate + H2O + CO2 (R01373, EC 4.2.1.51, 4.2.1.91). Catalysed by arogenate/prephenate dehydratase: 101752507, 101753169, 101755353, 101761099, 101769197, 101784132.
3. Phenylpyruvate <=> L-Phenylalanine. L-Phenylalanine + 2-Oxoglutarate <=> Phenylpyruvate + L-Glutamate (R00694, EC 2.6.1.1, 2.6.1.5, 2.6.1.9). Catalysed by aspartate aminotransferase, chloroplastic: 101754781; tyrosine aminotransferase: 101755781, 101758101, 101769783, 101770190, 101771219, 101782097, 101785339; histidinol-phosphate aminotransferase: 101765452; aspartate aminotransferase, cytoplasmic: 101771115; aspartate aminotransferase, mitochondrial: 101760319, 101784980; bifunctional aspartate aminotransferase and glutamate/aspartate-prephenate aminotransferase: 101768098.

Methionine degradation (module M00035, partly present)
1. L-Methionine <=> S-Adenosyl-L-methionine. Reaction R00177 (101756508, 101764969, 101778008), as in step 1 of module M00034.
2. S-Adenosyl-L-methionine <=> S-Adenosyl-L-homocysteine. S-Adenosyl-L-methionine + DNA cytosine <=> S-Adenosyl-L-homocysteine + 5-Methylcytosine in DNA (R04858, EC 2.1.1.37). Catalysed by DNA (cytosine-5)-methyltransferase 1: 101755233, 101757301, 101774591, 101776623, 101778313; DNA (cytosine-5)-methyltransferase 3: 101781565.
3. S-Adenosyl-L-homocysteine <=> L-Homocysteine. S-Adenosyl-L-homocysteine + H2O <=> Adenosine + L-Homocysteine (R00192, EC 3.13.2.1). Catalysed by adenosylhomocysteinase: 101776126, 101786236.
4. L-Serine + L-Homocysteine <=> L-Cystathionine. Reaction R01290. No gene is listed for this step.

Inositol phosphate metabolism, PI=> PIP2 => Ins(1,4,5)P3 => Ins(1,3,4,5)P4 (module M00130, partly present)
1. 1-Phosphatidyl-D-myo-inositol <=> 1-Phosphatidyl-1D-myo-inositol 4-phosphate. ATP + 1-Phosphatidyl-D-myo-inositol <=> ADP + 1-Phosphatidyl-1D-myo-inositol 4-phosphate (R03361, EC 2.7.1.67). Catalysed by phosphatidylinositol 4-kinase A: 101759858; phosphatidylinositol 4-kinase B: 101771183.
2. 1-Phosphatidyl-1D-myo-inositol 4-phosphate <=> 1-Phosphatidyl-D-myo-inositol 4,5-bisphosphate. ATP + 1-Phosphatidyl-1D-myo-inositol 4-phosphate <=> ADP + 1-Phosphatidyl-D-myo-inositol 4,5-bisphosphate (R03469, EC 2.7.1.68). Catalysed by 1-phosphatidylinositol-4-phosphate 5-kinase: 101754197, 101764856, 101767396, 101769347, 101769703, 101774042, 101778540, 101783347.
3. 1-Phosphatidyl-D-myo-inositol 4,5-bisphosphate <=> D-myo-Inositol 1,4,5-trisphosphate. 1-Phosphatidyl-D-myo-inositol 4,5-bisphosphate + H2O <=> D-myo-Inositol 1,4,5-trisphosphate + 1,2-Diacyl-sn-glycerol (R03435, EC 3.1.4.11). Catalysed by phosphatidylinositol phospholipase C, delta: 101756981, 101770957, 101782785.
4. D-myo-Inositol 1,4,5-trisphosphate <=> 1D-myo-Inositol 1,3,4,5-tetrakisphosphate. Reaction R03433. No gene is listed for this step.

CMP-KDO biosynthesis, ribulose-5P => CMP-KDO (module M00063, partly present)
1. D-Ribulose 5-phosphate <=> D-Arabinose 5-phosphate. D-Arabinose 5-phosphate <=> D-Ribulose 5-phosphate (R01530, EC 5.3.1.13). Catalysed by arabinose-5-phosphate isomerase: 101786481.
2. D-Arabinose 5-phosphate <=> 3-Deoxy-D-manno-octulosonate 8-phosphate. 3-Deoxy-D-manno-octulosonate 8-phosphate + Orthophosphate <=> Phosphoenolpyruvate + D-Arabinose 5-phosphate + H2O (R03254, EC 2.5.1.55). Catalysed by 2-dehydro-3-deoxyphosphooctonate aldolase (KDO 8-P synthase): 101769163.
3. 3-Deoxy-D-manno-octulosonate 8-phosphate <=> 3-Deoxy-D-manno-octulosonate. Reaction R03350. No gene is listed for this step.
4. 3-Deoxy-D-manno-octulosonate <=> CMP-3-deoxy-D-manno-octulosonate. CTP + 3-Deoxy-D-manno-octulosonate <=> Diphosphate + CMP-3-deoxy-D-manno-octulosonate (R03351, EC 2.7.7.38). Catalysed by 3-deoxy-manno-octulosonate cytidylyltransferase (CMP-KDO synthetase): 101780902.

Isoleucine biosynthesis, pyruvate => 2-oxobutanoate (module M00535, partly present)
1. Pyruvate <=> (R)-2-Methylmalate. Reaction R07399. No gene is listed for this step.
2. (R)-2-Methylmalate <=> 2-Methylmaleate. (R)-2-Methylmalate <=> 2-Methylmaleate + H2O (R03896, EC 4.2.1.35). Catalysed by 3-isopropylmalate/(R)-2-methylmalate dehydratase large subunit: 101766127; 3-isopropylmalate/(R)-2-methylmalate dehydratase small subunit: 101779382.
3. 2-Methylmaleate <=> D-erythro-3-Methylmalate. 2-Methylmaleate + H2O <=> D-erythro-3-Methylmalate (R03898, EC 4.2.1.35). Catalysed by 3-isopropylmalate/(R)-2-methylmalate dehydratase large subunit: 101766127; 3-isopropylmalate/(R)-2-methylmalate dehydratase small subunit: 101779382.
4. D-erythro-3-Methylmalate <=> 2-Oxobutanoate. 2-Oxobutanoate + CO2 + NADH + H+ <=> D-erythro-3-Methylmalate + NAD+ (R00994, EC 1.1.1.85). Catalysed by 3-isopropylmalate dehydrogenase: 101771044.

Galactose degradation, Leloir pathway, galactose => alpha-D-glucose-1P (module M00632, partly present)
1. D-Galactose <=> alpha-D-Galactose (R10619, EC 5.1.3.3). Catalysed by aldose 1-epimerase: 101759873, 101761800, 101764317, 101765583, 101769952, 101771409, 101771807, 101772132, 101772215, 101772899.
2. alpha-D-Galactose <=> alpha-D-Galactose 1-phosphate. Reaction R01092. No gene is listed for this step.
3. alpha-D-Galactose 1-phosphate + UDP-glucose <=> UDP-alpha-D-galactose + D-Glucose 1-phosphate. UDP-glucose + alpha-D-Galactose 1-phosphate <=> D-Glucose 1-phosphate + UDP-alpha-D-galactose (R00955, EC 2.7.7.12). Catalysed by UDPglucose--hexose-1-phosphate uridylyltransferase: 101771800.
4. UDP-alpha-D-galactose <=> UDP-glucose. UDP-glucose <=> UDP-alpha-D-galactose (R00291, EC 5.1.3.2). Catalysed by UDP-glucose 4-epimerase: 101754535, 101759107, 101782923, 101785034.

Keratan sulfate degradation (module M00079, partly present)
1. Keratan sulfate <=> (Gal)2 (GlcNAc)2 (S)3. Reaction R07805. No gene is listed for this step.
2. (Gal)2 (GlcNAc)2 (S)3 <=> (Gal)2 (GlcNAc)2 (S)2. Reaction R07806. No gene is listed for this step.
3. (Gal)2 (GlcNAc)2 (S)2 <=> (Gal)1 (GlcNAc)2 (S)2. G01977 + H2O <=> G13073 + D-Galactose (R07807, EC 3.2.1.23). Catalysed by beta-galactosidase: 101767820.
4. (Gal)1 (GlcNAc)2 (S)2 <=> (Gal)1 (GlcNAc)2 (S)1. Reaction R07808. No gene is listed for this step.
5. (Gal)1 (GlcNAc)2 (S)1 <=> (Gal)1 (GlcNAc)1 (S)1. G13074 + H2O <=> G01391 + N-Acetyl-D-glucosamine (R07809, EC 3.2.1.52). Catalysed by hexosaminidase: 101754944, 101758619, 101762979, 101771071, 101773345, 101784879.
- Alternative to steps 4-5: (Gal)1 (GlcNAc)2 (S)2 <=> (Gal)1 (GlcNAc)1 (S)1. G13073 + H2O <=> G01391 + N-Acetyl-D-glucosamine 6-sulfate (R07810, EC 3.2.1.52). Catalysed by hexosaminidase: 101754944, 101758619, 101762979, 101771071, 101773345, 101784879.

Betaine degradation, bacteria, betaine => pyruvate (module M00975, partly present)
1. Betaine <=> N,N-Dimethylglycine. Reaction R13016. No gene is listed for this step.
2. N,N-Dimethylglycine <=> Sarcosine. Reaction R01564 or R01565 or R13028. No gene is listed for this step.
3. Sarcosine <=> Glycine. Sarcosine + H2O + Oxygen <=> Glycine + Formaldehyde + Hydrogen peroxide (R00610, EC 1.5.3.1). Catalysed by sarcosine oxidase / L-pipecolate oxidase: 101754401, 101775690, 101776497, 105914354.
4. Glycine <=> L-Serine. Reaction R00945 (101758360, 101759206, 101760495, 101774894, 101783340), as in step 6 of module M00532.
5. L-Serine <=> Pyruvate. L-Serine <=> Pyruvate + Ammonia (R00220, EC 4.3.1.19). Catalysed by threonine dehydratase: 101754060.
